SRR9275238.asm1 (Gibbons-Lab/2021_microbiome_course_data): Pyrimidine catabolism
Organism: an organism or community that the file does not name
5 reactions and 4 genes.
The model file names no subsystems; reactions are grouped by the subsystem or pathway that their identifiers have in BiGG, VMH, KEGG or MetaCyc, so a group may be only a fragment of its pathway.

1. Dihydropyrimidinase (5,6-dihydrouracil) (DHPM1), EC 3.5.2.2
   5,6-dihydrouracil + H2O => N-Carbamoyl-beta-alanine + H+  (cytosol)
   Genes: k141_0_198
   Rhea 16121, 16122; KEGG R02269; MetaNetX MNXR97432

2. Dihydropyrimidinase (dihydrothymine) (DHPM2), EC 3.5.2.2
   5,6-Dihydrothymine + H2O => 3-Ureidoisobutyrate + H+  (cytosol)
   Genes: k141_0_198
   Rhea 37335, 37336; MetaNetX MNXR97433

3. Beta-ureidopropionase (D-3-amino-isobutanoate forming) (BUP2)
   3-Ureidoisobutyrate + H2O + 2 H+ => D-3-Amino-isobutanoate + CO2 + Ammonium  (cytosol)
   Genes: k141_0_194
   MetaNetX MNXR96346

4. Dihydrouracil dehydrogenase (NADP) (DURAD), EC 1.3.1.2
   5,6-dihydrouracil + NADP+ <=> H+ + NADPH + Uracil  (cytosol)
   Genes: k141_58_3 or (k141_29_7 and k141_58_3)
   Rhea 18093, 18094; KEGG R00978; MetaNetX MNXR97814

5. Dihydrothymin dehydrogenase (NADP) (DURAD2), EC 1.3.1.2
   5,6-Dihydrothymine + NADP+ <=> H+ + NADPH + Thymine  (cytosol)
   Genes: k141_29_7 and k141_58_3
   MetaNetX MNXR97815